Lactobacillus kunkeei DSM 12361 = ATCC 700308 (Tjmoutinho/Lactobacillus): Histidine metabolism
Organism: Apilactobacillus kunkeei DSM 12361 = ATCC 700308
3 reactions and 3 genes.
The model file names no subsystems; reactions are grouped by the subsystem or pathway that their identifiers have in BiGG, VMH, KEGG or MetaCyc, so a group may be only a fragment of its pathway.

reaction | equation | compartment | EC | gene rule | PMID
N-Formyl-L-aspartate amidohydrolase | H2O + N-Formyl-L-aspartate <-> L-Aspartate + Formate | cytosol | 3.5.1.15, 3.5.1.8 | 1423768_._4_._peg_._131 | -
N-Formimino-L-glutamate formiminohydrolase | L-Glutamate + Formamide -> H2O + N-Formimino-L-glutamate | cytosol | 3.5.3.8 | 1423768_._4_._peg_._1314 | -
5-Formiminotetrahydrofolate:L-glutamate N-formiminotransferase | L-Glutamate + 5-Formiminotetrahydrofolate <-> Tetrahydrofolate + N-Formimino-L-glutamate | cytosol | 2.1.2.5 | 1423768_._4_._peg_._622 | -